A KEGG organism pathway
Organism: Shouchella lehensis (Prokaryotes > Bacteria > Bacilli > Shouchella)
Derived from the reference map by orthology, which does not show that the pathway is active here.

[Reaction sequence 1]
(1) Acetyl-[acyl-carrier protein] + Malonyl-[acyl-carrier protein] => Acetoacetyl-[acp]. Acetyl-[acyl-carrier protein] + Malonyl-[acyl-carrier protein] <=> Acetoacetyl-[acp] + CO2 + Acyl-carrier protein (R04355, EC 2.3.1.179). Catalysed by 3-oxoacyl-[acyl-carrier-protein] synthase II: BleG1_2540.
(2) Acetoacetyl-[acp] => (3R)-3-Hydroxybutanoyl-[acyl-carrier protein]. (3R)-3-Hydroxybutanoyl-[acyl-carrier protein] + NADP+ <=> Acetoacetyl-[acp] + NADPH + H+ (R04533, EC 1.1.1.100). Catalysed by 3-oxoacyl-[acyl-carrier protein] reductase: BleG1_0300, BleG1_0701, BleG1_1069, BleG1_1904, BleG1_2194, BleG1_2289, BleG1_2727, BleG1_3200.
(3) (3R)-3-Hydroxybutanoyl-[acyl-carrier protein] => But-2-enoyl-[acyl-carrier protein]. (3R)-3-Hydroxybutanoyl-[acyl-carrier protein] <=> But-2-enoyl-[acyl-carrier protein] + H2O (R04428, EC 4.2.1.59). Catalysed by 3-hydroxyacyl-[acyl-carrier-protein] dehydratase: BleG1_3694.
(4) But-2-enoyl-[acyl-carrier protein] => Butyryl-[acp]. Butyryl-[acp] + NAD+ <=> But-2-enoyl-[acyl-carrier protein] + NADH + H+ (R04429, EC 1.3.1.9). Catalysed by enoyl-[acyl-carrier protein] reductase I: BleG1_2511. Alternatively: Butyryl-[acp] + NADP+ <=> But-2-enoyl-[acyl-carrier protein] + NADPH + H+ (R04430, EC 1.3.1.10, 1.3.1.104). Catalysed by enoyl-[acyl-carrier protein] reductase I: BleG1_2511; enoyl-[acyl-carrier protein] reductase III: BleG1_1207.
(5) Butyryl-[acp] + Malonyl-[acyl-carrier protein] => 3-Oxohexanoyl-[acp]. Butyryl-[acp] + Malonyl-[acyl-carrier protein] <=> 3-Oxohexanoyl-[acp] + CO2 + Acyl-carrier protein (R04952, EC 2.3.1.179). Catalysed by 3-oxoacyl-[acyl-carrier-protein] synthase II: BleG1_2540.
(6) 3-Oxohexanoyl-[acp] => (3R)-3-Hydroxyhexanoyl-[acyl-carrier protein]. (3R)-3-Hydroxyhexanoyl-[acyl-carrier protein] + NADP+ <=> 3-Oxohexanoyl-[acp] + NADPH + H+ (R04953, EC 1.1.1.100). Catalysed by 3-oxoacyl-[acyl-carrier protein] reductase: BleG1_0300, BleG1_0701, BleG1_1069, BleG1_1904, BleG1_2194, BleG1_2289, BleG1_2727, BleG1_3200.
(7) (3R)-3-Hydroxyhexanoyl-[acyl-carrier protein] => trans-Hex-2-enoyl-[acp]. (3R)-3-Hydroxyhexanoyl-[acyl-carrier protein] <=> trans-Hex-2-enoyl-[acp] + H2O (R04954, EC 4.2.1.59). Catalysed by 3-hydroxyacyl-[acyl-carrier-protein] dehydratase: BleG1_3694.
(8) trans-Hex-2-enoyl-[acp] => Hexanoyl-[acp]. Hexanoyl-[acp] + NAD+ <=> trans-Hex-2-enoyl-[acp] + NADH + H+ (R04955, EC 1.3.1.9). Catalysed by enoyl-[acyl-carrier protein] reductase I: BleG1_2511. Alternatively: Hexanoyl-[acp] + NADP+ <=> trans-Hex-2-enoyl-[acp] + NADPH + H+ (R04956, EC 1.3.1.10, 1.3.1.104). Catalysed by enoyl-[acyl-carrier protein] reductase I: BleG1_2511; enoyl-[acyl-carrier protein] reductase III: BleG1_1207.
(9) Hexanoyl-[acp] + Malonyl-[acyl-carrier protein] => 3-Oxooctanoyl-[acp]. Hexanoyl-[acp] + Malonyl-[acyl-carrier protein] <=> 3-Oxooctanoyl-[acp] + CO2 + Acyl-carrier protein (R04957, EC 2.3.1.179). Catalysed by 3-oxoacyl-[acyl-carrier-protein] synthase II: BleG1_2540.
(10) 3-Oxooctanoyl-[acp] => (3R)-3-Hydroxyoctanoyl-[acyl-carrier protein]. (3R)-3-Hydroxyoctanoyl-[acyl-carrier protein] + NADP+ <=> 3-Oxooctanoyl-[acp] + NADPH + H+ (R04536, EC 1.1.1.100). Catalysed by 3-oxoacyl-[acyl-carrier protein] reductase: BleG1_0300, BleG1_0701, BleG1_1069, BleG1_1904, BleG1_2194, BleG1_2289, BleG1_2727, BleG1_3200.
(11) (3R)-3-Hydroxyoctanoyl-[acyl-carrier protein] => trans-Oct-2-enoyl-[acp]. (3R)-3-Hydroxyoctanoyl-[acyl-carrier protein] <=> trans-Oct-2-enoyl-[acp] + H2O (R04537, EC 4.2.1.59). Catalysed by 3-hydroxyacyl-[acyl-carrier-protein] dehydratase: BleG1_3694.
(12) trans-Oct-2-enoyl-[acp] => Octanoyl-[acp]. Octanoyl-[acp] + NAD+ <=> trans-Oct-2-enoyl-[acp] + NADH + H+ (R04958, EC 1.3.1.9). Catalysed by enoyl-[acyl-carrier protein] reductase I: BleG1_2511. Alternatively: Octanoyl-[acp] + NADP+ <=> trans-Oct-2-enoyl-[acp] + NADPH + H+ (R04959, EC 1.3.1.10, 1.3.1.104). Catalysed by enoyl-[acyl-carrier protein] reductase I: BleG1_2511; enoyl-[acyl-carrier protein] reductase III: BleG1_1207.
(13) Octanoyl-[acp] + Malonyl-[acyl-carrier protein] => 3-Oxodecanoyl-[acp]. Octanoyl-[acp] + Malonyl-[acyl-carrier protein] <=> 3-Oxodecanoyl-[acp] + CO2 + Acyl-carrier protein (R04960, EC 2.3.1.179). Catalysed by 3-oxoacyl-[acyl-carrier-protein] synthase II: BleG1_2540.
(14) 3-Oxodecanoyl-[acp] => (3R)-3-Hydroxydecanoyl-[acyl-carrier protein]. (3R)-3-Hydroxydecanoyl-[acyl-carrier protein] + NADP+ <=> 3-Oxodecanoyl-[acp] + NADPH (R04534, EC 1.1.1.100). Catalysed by 3-oxoacyl-[acyl-carrier protein] reductase: BleG1_0300, BleG1_0701, BleG1_1069, BleG1_1904, BleG1_2194, BleG1_2289, BleG1_2727, BleG1_3200.
(15) (3R)-3-Hydroxydecanoyl-[acyl-carrier protein] => trans-Dec-2-enoyl-[acp]. (3R)-3-Hydroxydecanoyl-[acyl-carrier protein] <=> trans-Dec-2-enoyl-[acp] + H2O (R04535, EC 4.2.1.59). Catalysed by 3-hydroxyacyl-[acyl-carrier-protein] dehydratase: BleG1_3694.
(16) trans-Dec-2-enoyl-[acp] => Decanoyl-[acp]. Decanoyl-[acp] + NAD+ <=> trans-Dec-2-enoyl-[acp] + NADH + H+ (R04961, EC 1.3.1.9). Catalysed by enoyl-[acyl-carrier protein] reductase I: BleG1_2511. Alternatively: Decanoyl-[acp] + NADP+ <=> trans-Dec-2-enoyl-[acp] + NADPH + H+ (R04962, EC 1.3.1.10, 1.3.1.104). Catalysed by enoyl-[acyl-carrier protein] reductase I: BleG1_2511; enoyl-[acyl-carrier protein] reductase III: BleG1_1207.
(17) Decanoyl-[acp] + Malonyl-[acyl-carrier protein] => 3-Oxododecanoyl-[acp]. Decanoyl-[acp] + Malonyl-[acyl-carrier protein] <=> 3-Oxododecanoyl-[acp] + CO2 + Acyl-carrier protein (R04963, EC 2.3.1.179). Catalysed by 3-oxoacyl-[acyl-carrier-protein] synthase II: BleG1_2540.
(18) 3-Oxododecanoyl-[acp] => (3R)-3-Hydroxydodecanoyl-[acyl-carrier protein]. (3R)-3-Hydroxydodecanoyl-[acyl-carrier protein] + NADP+ <=> 3-Oxododecanoyl-[acp] + NADPH + H+ (R04964, EC 1.1.1.100). Catalysed by 3-oxoacyl-[acyl-carrier protein] reductase: BleG1_0300, BleG1_0701, BleG1_1069, BleG1_1904, BleG1_2194, BleG1_2289, BleG1_2727, BleG1_3200.
(19) (3R)-3-Hydroxydodecanoyl-[acyl-carrier protein] => trans-Dodec-2-enoyl-[acp]. (3R)-3-Hydroxydodecanoyl-[acyl-carrier protein] <=> trans-Dodec-2-enoyl-[acp] + H2O (R04965, EC 4.2.1.59). Catalysed by 3-hydroxyacyl-[acyl-carrier-protein] dehydratase: BleG1_3694.
(20) trans-Dodec-2-enoyl-[acp] => Dodecanoyl-[acyl-carrier protein]. Dodecanoyl-[acyl-carrier protein] + NAD+ <=> trans-Dodec-2-enoyl-[acp] + NADH + H+ (R04724, EC 1.3.1.9). Catalysed by enoyl-[acyl-carrier protein] reductase I: BleG1_2511. Alternatively: Dodecanoyl-[acyl-carrier protein] + NADP+ <=> trans-Dodec-2-enoyl-[acp] + NADPH + H+ (R04725, EC 1.3.1.10, 1.3.1.104). Catalysed by enoyl-[acyl-carrier protein] reductase I: BleG1_2511; enoyl-[acyl-carrier protein] reductase III: BleG1_1207.
(21) Dodecanoyl-[acyl-carrier protein] + Malonyl-[acyl-carrier protein] => 3-Oxotetradecanoyl-[acp]. Dodecanoyl-[acyl-carrier protein] + Malonyl-[acyl-carrier protein] <=> 3-Oxotetradecanoyl-[acp] + CO2 + Acyl-carrier protein (R04726, EC 2.3.1.179). Catalysed by 3-oxoacyl-[acyl-carrier-protein] synthase II: BleG1_2540.
(22) 3-Oxotetradecanoyl-[acp] => (3R)-3-Hydroxytetradecanoyl-[acyl-carrier protein]. (3R)-3-Hydroxytetradecanoyl-[acyl-carrier protein] + NADP+ <=> 3-Oxotetradecanoyl-[acp] + NADPH + H+ (R04566, EC 1.1.1.100). Catalysed by 3-oxoacyl-[acyl-carrier protein] reductase: BleG1_0300, BleG1_0701, BleG1_1069, BleG1_1904, BleG1_2194, BleG1_2289, BleG1_2727, BleG1_3200.
(23) (3R)-3-Hydroxytetradecanoyl-[acyl-carrier protein] => trans-Tetradec-2-enoyl-[acp]. (3R)-3-Hydroxytetradecanoyl-[acyl-carrier protein] <=> trans-Tetradec-2-enoyl-[acp] + H2O (R04568, EC 4.2.1.59). Catalysed by 3-hydroxyacyl-[acyl-carrier-protein] dehydratase: BleG1_3694.
(24) trans-Tetradec-2-enoyl-[acp] => Tetradecanoyl-[acp]. Tetradecanoyl-[acp] + NAD+ <=> trans-Tetradec-2-enoyl-[acp] + NADH + H+ (R04966, EC 1.3.1.9). Catalysed by enoyl-[acyl-carrier protein] reductase I: BleG1_2511. Alternatively: Tetradecanoyl-[acp] + NADP+ <=> trans-Tetradec-2-enoyl-[acp] + NADPH + H+ (R04967, EC 1.3.1.10, 1.3.1.104). Catalysed by enoyl-[acyl-carrier protein] reductase I: BleG1_2511; enoyl-[acyl-carrier protein] reductase III: BleG1_1207.
(25) Tetradecanoyl-[acp] + Malonyl-[acyl-carrier protein] => 3-Oxohexadecanoyl-[acp]. Tetradecanoyl-[acp] + Malonyl-[acyl-carrier protein] <=> 3-Oxohexadecanoyl-[acp] + CO2 + Acyl-carrier protein (R04968, EC 2.3.1.179). Catalysed by 3-oxoacyl-[acyl-carrier-protein] synthase II: BleG1_2540.
(26) 3-Oxohexadecanoyl-[acp] => (3R)-3-Hydroxypalmitoyl-[acyl-carrier protein]. (3R)-3-Hydroxypalmitoyl-[acyl-carrier protein] + NADP+ <=> 3-Oxohexadecanoyl-[acp] + NADPH + H+ (R04543, EC 1.1.1.100). Catalysed by 3-oxoacyl-[acyl-carrier protein] reductase: BleG1_0300, BleG1_0701, BleG1_1069, BleG1_1904, BleG1_2194, BleG1_2289, BleG1_2727, BleG1_3200.
(27) (3R)-3-Hydroxypalmitoyl-[acyl-carrier protein] => trans-Hexadec-2-enoyl-[acp]. (3R)-3-Hydroxypalmitoyl-[acyl-carrier protein] <=> trans-Hexadec-2-enoyl-[acp] + H2O (R04544, EC 4.2.1.59). Catalysed by 3-hydroxyacyl-[acyl-carrier-protein] dehydratase: BleG1_3694.
(28) trans-Hexadec-2-enoyl-[acp] => Hexadecanoyl-[acp]. Hexadecanoyl-[acp] + NAD+ <=> trans-Hexadec-2-enoyl-[acp] + NADH + H+ (R04969, EC 1.3.1.9). Catalysed by enoyl-[acyl-carrier protein] reductase I: BleG1_2511. Alternatively: Hexadecanoyl-[acp] + NADP+ <=> trans-Hexadec-2-enoyl-[acp] + NADPH + H+ (R04970, EC 1.3.1.10, 1.3.1.104). Catalysed by enoyl-[acyl-carrier protein] reductase I: BleG1_2511; enoyl-[acyl-carrier protein] reductase III: BleG1_1207.

[Reaction sequence 2 (genes listed for only part of it)]
(1) Acetyl-CoA => Malonyl-CoA. ATP + Acetyl-CoA + HCO3- <=> ADP + Orthophosphate + Malonyl-CoA (R00742, EC 6.4.1.2). Catalysed by acetyl-CoA carboxylase, biotin carboxylase subunit: BleG1_1321, BleG1_2447; acetyl-CoA carboxylase carboxyl transferase subunit alpha: BleG1_2713; acetyl-CoA carboxylase carboxyl transferase subunit beta: BleG1_2714; acetyl-CoA carboxylase biotin carboxyl carrier protein: BleG1_1322, BleG1_2448.
(2) Malonyl-CoA => Malonyl-[acyl-carrier protein]. Malonyl-CoA + Acyl-carrier protein <=> CoA + Malonyl-[acyl-carrier protein] (R01626, EC 2.3.1.39). Catalysed by [acyl-carrier-protein] S-malonyltransferase: BleG1_2290.
(3) From the substrate of step 1: Acetyl-CoA => Acetyl-[acyl-carrier protein]. Reaction R01624. No gene is listed for this step.
(4) Acetyl-[acyl-carrier protein] + Malonyl-[acyl-carrier protein] => Acetoacetyl-[acp]. Reaction R04355 (BleG1_2540), as in step 1 of reaction sequence 1.
Alternative to steps 3-4: Acetyl-CoA + Malonyl-[acyl-carrier protein] => Acetoacetyl-[acp]. Acetyl-CoA + Malonyl-[acyl-carrier protein] <=> Acetoacetyl-[acp] + CoA + CO2 (R10707, EC 2.3.1.180). Catalysed by 3-oxoacyl-[acyl-carrier-protein] synthase III: BleG1_0943, BleG1_2541.

[Reaction sequence 3 (genes listed for only part of it)]
(1) Palmitoyl-CoA => trans-Hexadec-2-enoyl-CoA. Reaction R01279. No gene is listed for this step.
(2) trans-Hexadec-2-enoyl-CoA <=> (S)-3-Hydroxyhexadecanoyl-CoA. (S)-3-Hydroxyhexadecanoyl-CoA <=> trans-Hexadec-2-enoyl-CoA + H2O (R04738, EC 4.2.1.17). Catalysed by enoyl-CoA hydratase: BleG1_2662.
(3) (S)-3-Hydroxyhexadecanoyl-CoA <=> 3-Oxopalmitoyl-CoA. (S)-3-Hydroxyhexadecanoyl-CoA + NAD+ <=> 3-Oxopalmitoyl-CoA + NADH + H+ (R04737, EC 1.1.1.35). Catalysed by 3-hydroxyacyl-CoA dehydrogenase: BleG1_2977.
(4) 3-Oxopalmitoyl-CoA <=> Tetradecanoyl-CoA + Acetyl-CoA. Tetradecanoyl-CoA + Acetyl-CoA <=> CoA + 3-Oxopalmitoyl-CoA (R03991, EC 2.3.1.16). Catalysed by acetyl-CoA acyltransferase: BleG1_2976.
(5) Tetradecanoyl-CoA => trans-Tetradec-2-enoyl-CoA. Reaction R03990. No gene is listed for this step.
(6) trans-Tetradec-2-enoyl-CoA <=> (S)-3-Hydroxytetradecanoyl-CoA. (S)-3-Hydroxytetradecanoyl-CoA <=> trans-Tetradec-2-enoyl-CoA + H2O (R04740, EC 4.2.1.17). Catalysed by enoyl-CoA hydratase: BleG1_2662.
(7) (S)-3-Hydroxytetradecanoyl-CoA <=> 3-Oxotetradecanoyl-CoA. (S)-3-Hydroxytetradecanoyl-CoA + NAD+ <=> 3-Oxotetradecanoyl-CoA + NADH (R04739, EC 1.1.1.35). Catalysed by 3-hydroxyacyl-CoA dehydrogenase: BleG1_2977.
(8) 3-Oxotetradecanoyl-CoA <=> Lauroyl-CoA + Acetyl-CoA. Lauroyl-CoA + Acetyl-CoA <=> CoA + 3-Oxotetradecanoyl-CoA (R03858, EC 2.3.1.16). Catalysed by acetyl-CoA acyltransferase: BleG1_2976.
(9) Lauroyl-CoA => 2-trans-Dodecenoyl-CoA. Reaction R03857. No gene is listed for this step.
(10) 2-trans-Dodecenoyl-CoA <=> (S)-3-Hydroxydodecanoyl-CoA. (S)-3-Hydroxydodecanoyl-CoA <=> 2-trans-Dodecenoyl-CoA + H2O (R04170, EC 4.2.1.17). Catalysed by enoyl-CoA hydratase: BleG1_2662.
(11) (S)-3-Hydroxydodecanoyl-CoA <=> 3-Oxododecanoyl-CoA. (S)-3-Hydroxydodecanoyl-CoA + NAD+ <=> 3-Oxododecanoyl-CoA + NADH + H+ (R04741, EC 1.1.1.35). Catalysed by 3-hydroxyacyl-CoA dehydrogenase: BleG1_2977.
(12) 3-Oxododecanoyl-CoA <=> Decanoyl-CoA + Acetyl-CoA. Decanoyl-CoA + Acetyl-CoA <=> CoA + 3-Oxododecanoyl-CoA (R04742, EC 2.3.1.16). Catalysed by acetyl-CoA acyltransferase: BleG1_2976.
(13) Decanoyl-CoA => trans-Dec-2-enoyl-CoA. Reaction R04754. No gene is listed for this step.
(14) trans-Dec-2-enoyl-CoA <=> (S)-Hydroxydecanoyl-CoA. (S)-Hydroxydecanoyl-CoA <=> trans-Dec-2-enoyl-CoA + H2O (R04744, EC 4.2.1.17). Catalysed by enoyl-CoA hydratase: BleG1_2662.
(15) (S)-Hydroxydecanoyl-CoA <=> 3-Oxodecanoyl-CoA. (S)-Hydroxydecanoyl-CoA + NAD+ <=> 3-Oxodecanoyl-CoA + NADH + H+ (R04743, EC 1.1.1.35). Catalysed by 3-hydroxyacyl-CoA dehydrogenase: BleG1_2977.
(16) 3-Oxodecanoyl-CoA <=> Octanoyl-CoA + Acetyl-CoA. Octanoyl-CoA + Acetyl-CoA <=> CoA + 3-Oxodecanoyl-CoA (R03778, EC 2.3.1.16). Catalysed by acetyl-CoA acyltransferase: BleG1_2976.
(17) Octanoyl-CoA => trans-Oct-2-enoyl-CoA. Reaction R03777. No gene is listed for this step.
(18) trans-Oct-2-enoyl-CoA <=> (S)-3-Hydroxyoctanoyl-CoA. (S)-3-Hydroxyoctanoyl-CoA <=> trans-Oct-2-enoyl-CoA + H2O (R04746, EC 4.2.1.17). Catalysed by enoyl-CoA hydratase: BleG1_2662.
(19) (S)-3-Hydroxyoctanoyl-CoA <=> 3-Oxooctanoyl-CoA. (S)-3-Hydroxyoctanoyl-CoA + NAD+ <=> 3-Oxooctanoyl-CoA + NADH + H+ (R04745, EC 1.1.1.35). Catalysed by 3-hydroxyacyl-CoA dehydrogenase: BleG1_2977.
(20) 3-Oxooctanoyl-CoA <=> Hexanoyl-CoA + Acetyl-CoA. Hexanoyl-CoA + Acetyl-CoA <=> CoA + 3-Oxooctanoyl-CoA (R04747, EC 2.3.1.16). Catalysed by acetyl-CoA acyltransferase: BleG1_2976.
(21) Hexanoyl-CoA => trans-Hex-2-enoyl-CoA. Reaction R04751. No gene is listed for this step.
(22) trans-Hex-2-enoyl-CoA <=> (S)-Hydroxyhexanoyl-CoA. Reaction R04749. No gene is listed for this step.
(23) (S)-Hydroxyhexanoyl-CoA <=> 3-Oxohexanoyl-CoA. (S)-Hydroxyhexanoyl-CoA + NAD+ <=> 3-Oxohexanoyl-CoA + NADH + H+ (R04748, EC 1.1.1.35). Catalysed by 3-hydroxyacyl-CoA dehydrogenase: BleG1_2977.
(24) 3-Oxohexanoyl-CoA <=> Butanoyl-CoA + Acetyl-CoA. Acetyl-CoA + Butanoyl-CoA <=> CoA + 3-Oxohexanoyl-CoA (R01177, EC 2.3.1.16, 2.3.1.9). Catalysed by acetyl-CoA C-acetyltransferase: BleG1_0516, BleG1_1901, BleG1_3750; acetyl-CoA acyltransferase: BleG1_2976.
(25) Butanoyl-CoA <=> Crotonoyl-CoA. Reaction R01175. No gene is listed for this step.
(26) Crotonoyl-CoA <=> (S)-3-Hydroxybutanoyl-CoA. (S)-3-Hydroxybutanoyl-CoA <=> Crotonoyl-CoA + H2O (R03026, EC 4.2.1.17). Catalysed by enoyl-CoA hydratase: BleG1_2662.
(27) (S)-3-Hydroxybutanoyl-CoA <=> Acetoacetyl-CoA. (S)-3-Hydroxybutanoyl-CoA + NAD+ <=> Acetoacetyl-CoA + NADH + H+ (R01975, EC 1.1.1.35). Catalysed by 3-hydroxyacyl-CoA dehydrogenase: BleG1_2977.
(28) Acetoacetyl-CoA <=> Acetyl-CoA. 2 Acetyl-CoA <=> CoA + Acetoacetyl-CoA (R00238, EC 2.3.1.16, 2.3.1.9). Catalysed by acetyl-CoA C-acetyltransferase: BleG1_0516, BleG1_1901, BleG1_3750; acetyl-CoA acyltransferase: BleG1_2976.

[Further reactions]
Hexadecanoic acid => Palmitoyl-CoA. ATP + Hexadecanoic acid + CoA <=> AMP + Palmitoyl-CoA + Diphosphate (R01280, EC 6.2.1.3). Catalysed by long-chain-fatty-acid---CoA ligase: BleG1_2664.
Hexadecanoyl-[acp] => 3-Oxostearoyl-[acp]. Hexadecanoyl-[acp] + Malonyl-[acyl-carrier protein] <=> 3-Oxostearoyl-[acp] + Acyl-carrier protein + CO2 (R07762, EC 2.3.1.179). Catalysed by 3-oxoacyl-[acyl-carrier-protein] synthase II: BleG1_2540.
3-Oxostearoyl-[acp] => (3R)-3-Hydroxyoctadecanoyl-[acyl-carrier protein]. 3-Oxostearoyl-[acp] + NADPH + H+ <=> (3R)-3-Hydroxyoctadecanoyl-[acyl-carrier protein] + NADP+ (R07763, EC 1.1.1.100). Catalysed by 3-oxoacyl-[acyl-carrier protein] reductase: BleG1_0300, BleG1_0701, BleG1_1069, BleG1_1904, BleG1_2194, BleG1_2289, BleG1_2727, BleG1_3200.
(3R)-3-Hydroxyoctadecanoyl-[acyl-carrier protein] => (2E)-Octadecenoyl-[acp]. (3R)-3-Hydroxyoctadecanoyl-[acyl-carrier protein] <=> (2E)-Octadecenoyl-[acp] + H2O (R07764, EC 2.3.1.-, 4.2.1.-). Catalysed by 3-hydroxyacyl-[acyl-carrier-protein] dehydratase: BleG1_3694.
(2E)-Octadecenoyl-[acp] => Octadecanoyl-[acyl-carrier protein]. (2E)-Octadecenoyl-[acp] + NADH + H+ <=> Octadecanoyl-[acyl-carrier protein] + NAD+ (R07765, EC 1.3.1.9). Catalysed by enoyl-[acyl-carrier protein] reductase I: BleG1_2511.

The pathway described above: Fatty acid metabolism - Shouchella lehensis
KEGG pathway ble01212
Class: Pathway map

[Modules complete in this genome]
beta-Oxidation, acyl-CoA synthesis (M00086)
Fatty acid biosynthesis, initiation (M00082)
Fatty acid biosynthesis, elongation (M00083)
